Riboflavin metabolism in Limosilactobacillus reuteri
Subsystem of 1598.864 (emmamglass/ProbioticsAndWomensHealth), a genome-scale metabolic model of Limosilactobacillus reuteri. It holds 12 reactions and 14 genes.
The model file names no subsystems; reactions are grouped by the subsystem or pathway that their identifiers have in BiGG, VMH, KEGG or MetaCyc, so a group may be only a fragment of its pathway.
The model names genes by KEGG entries, such as lre:Lreu_0900. These are probably homologs, not this organism's own genes.

- 5-Amino-6--5-phosphoribitylaminouracil + H2O => Phosphate + 4--1-D-Ribitylamino-5-aminouracil in the cytosol. 5-amino-6-(5-phosphoribitylamino)uracil phosphatase (EC 3.1.3.-, 3.1.3.104), encoded by lre:Lreu_0900 or lpd:AYR62_11490 or oih:OB2536 or erm:EYR00_04730 or bcl:ABC2088 or lft:FG051_08620.
- 3-4-dihydroxy-2-butanone4-phosphate + 4--1-D-Ribitylamino-5-aminouracil => 2 H2O + Phosphate + H+ + 6-7-Dimethyl-8--1-D-ribityllumazine in the cytosol. 5-amino-6-(D-ribitylamino)uracil butanedionetransferase (EC 2.5.1.78), encoded by lre:Lreu_0881.
- 2 6-7-Dimethyl-8--1-D-ribityllumazine + H+ => 4--1-D-Ribitylamino-5-aminouracil + Riboflavin in the cytosol. 6,7-Dimethyl-8-(1-D-ribityl)lumazine:6,7-dimethyl-8-(1-D-ribityl) (EC 2.5.1.9), encoded by lre:Lreu_0879.
- ATP + Riboflavin <=> ADP + FMN in the cytosol. ATP:riboflavin 5'-phosphotransferase (EC 2.7.1.26), encoded by fsa:C5Q98_01020 or lre:Lreu_0702 or sbr:SY1_23010.
- ATP + FMN => PPi + FAD in the cytosol. ATP:FMN adenylyltransferase (EC 2.7.7.2), encoded by fsa:C5Q98_01020 or lre:Lreu_0702 or sbr:SY1_23010.
- H2O + FMN => Phosphate + H+ + Riboflavin in the cytosol. Fmn Hydrolase (EC 3.1.3.-, 3.1.3.102, 3.1.3.2), encoded by lpd:AYR62_11490 or erm:EYR00_04730 or lft:FG051_08620.
- NADP + 5-Amino-6--5-phosphoribitylaminouracil <=> NADPH + H+ + 5-Amino-6--5-phosphoribosylaminouracil in the cytosol. 5-Amino-6-(5-Phosphoribitylamino)Uracil:Nadp+ 1'-Oxidoreductase (EC 1.1.1.193), encoded by lre:Lreu_0878.
- D-Ribulose5-phosphate => Formate + H+ + 3-4-dihydroxy-2-butanone4-phosphate in the cytosol. 3,4-Dihydroxy-2-butanone 4-phosphate synthase (EC 4.1.99.12), encoded by lre:Lreu_0880.
- 3 H2O + GTP => PPi + Formate + 3 H+ + 2,5-Diamino-6-(5'-phosphoribosylamino)-4-pyrimidineone in the cytosol. GTP 7,8-8,9-dihydrolase (diphosphate-forming) (EC 3.5.4.25), encoded by lre:Lreu_0880.
- 2,5-Diamino-6-(5'-phosphoribosylamino)-4-pyrimidineone + H2O + H+ => 5-Amino-6--5-phosphoribosylaminouracil + NH3 in the cytosol. 2,5-Diamino-6-hydroxy-4-(5-phosphoribosylamino)-pyrimidine 2-aminohydrolase (EC 3.5.4.26), encoded by lre:Lreu_0878.
- NADH + H+ + 2,5-Diamino-6-(5'-phosphoribosylamino)-4-pyrimidineone <=> 2,5-diamino-6-ribitylamino-4(3H)-pyrimidinone 5'-phosphate + NAD in the cytosol. 2,5-Diamino-6-(5-Phospho-D-Ribitylamino)Pyrimidin-4(3H)-One:Nad+ 1'-Oxidoreductase (EC 1.1.1.302), encoded by lre:Lreu_1915.
- NADPH + H+ + 2,5-Diamino-6-(5'-phosphoribosylamino)-4-pyrimidineone <=> NADP + 2,5-diamino-6-ribitylamino-4(3H)-pyrimidinone 5'-phosphate in the cytosol. 2,5-Diamino-6-(5-Phospho-D-Ribitylamino)Pyrimidin-4(3H)-One:Nadp+ 1'-Oxidoreductase (EC 1.1.1.302), encoded by lre:Lreu_1915.